One subsystem of filtered-Reactions.tbl (DriesClose/Validation-PaRMMoSaHN), a genome-scale metabolic model of an organism or community that the file does not name: 6 reactions and 5 genes.

1. ATP:shikimate 3-phosphotransferase, EC 2.7.1.71
   ATP + Shikimate → H+ + ADP + 3-phosphoshikimate  (cytosol)
   Genes: KDHFCO_09955
   KEGG R02412; MetaNetX MNXR104379

2. Phosphoenolpyruvate:3-phosphoshikimate 5-O-(1-carboxyvinyl)-transferase, EC 2.5.1.19
   Phosphoenolpyruvate + 3-phosphoshikimate ⇌ Phosphate + 5-O--1-Carboxyvinyl-3-phosphoshikimate  (cytosol)
   Genes: KDHFCO_09960
   KEGG R03460; MetaNetX MNXR103226

3. 5-O-(1-Carboxyvinyl)-3-phosphoshikimate phosphate-lyase (chorismate-forming), EC 4.2.3.5, 4.6.1.4
   5-O--1-Carboxyvinyl-3-phosphoshikimate → Phosphate + Chorismate  (cytosol)
   Genes: KDHFCO_10010
   KEGG R01714; MetaNetX MNXR96709

4. Shikimate:NADP+ 3-oxidoreductase, EC 1.1.1.25
   NADP + Shikimate ⇌ H+ + NADPH + 3-Dehydroshikimate  (cytosol)
   Genes: KDHFCO_10035
   KEGG R02413; MetaNetX MNXR104378

5. Shikimate:NADP+ 5-oxidoreductase, EC 1.1.1.25
   NADP + Shikimate ⇌ H+ + NADPH + 5-Dehydroshikimate  (cytosol)
   Genes: KDHFCO_10035

6. 3-Dehydroquinate hydro-lyase, EC 4.2.1.10
   5-Dehydroquinate → H2O + 3-Dehydroshikimate  (cytosol)
   Genes: KDHFCO_04120
   KEGG R03084; MetaNetX MNXR97449

Subsystem: chorismate biosynthesis from 3-dehydroquinate